Cofactor and Prosthetic Group Biosynthesis in an organism or community that the file does not name
Subsystem of iJL208 with inactive CHTNDAe (jclachance/iJL208), a genome-scale metabolic model of an organism or community that the file does not name. It holds 16 reactions and 14 genes.

- ATP + Dihydropteroate + L-Glutamate => ADP + 7,8-Dihydrofolate + H+ + Phosphate in the cytosol. dihydrofolate synthase (EC 6.3.2.12, 6.3.2.17), encoded by Mfl060. Closed in the default model.
- 7,8-Dihydrofolate + H+ + NADPH <=> NADP+ + 5,6,7,8-Tetrahydrofolate in the cytosol. dihydrofolate reductase (EC 1.5.1.3), encoded by Mfl383.
- ATP + Lipoate => lipoyl-AMP + Diphosphate in the cytosol. Lipoate-ATP adenylate transferase (EC 2.7.7.63, 6.3.1.20), encoded by lplA [Mfl038].
- lipoyl-AMP => AMP + lipoate (protein bound) in the cytosol. Lipoyl-adenylate protein ligase, encoded by lplA [Mfl038].
- ATP + H2O + L-Methionine => S-Adenosyl-L-methionine + Phosphate + Diphosphate in the cytosol. methionine adenosyltransferase (EC 2.5.1.6), encoded by Mfl240.
- ATP + NAD+ => ADP + H+ + NADP+ in the cytosol. NAD kinase (EC 2.7.1.23), encoded by ppnK [Mfl193].
- H2O + Nicotinamide => Nicotinate + Ammonium in the cytosol. nicotinamidase (EC 3.5.1.19), encoded by Mfl340.
- H+ + Nicotinate + 5-Phospho-alpha-D-ribose 1-diphosphate => Nicotinate D-ribonucleotide + Diphosphate in the cytosol. Nicotinate phosphoribosyltransferase (EC 2.4.2.11), encoded by pncB [Mfl588].
- ATP + H+ + Nicotinate D-ribonucleotide <=> Deamino-NAD+ + Diphosphate in the cytosol. nicotinate-nucleotide adenylyltransferase (EC 2.7.7.1, 2.7.7.18), encoded by nadD [Mfl373].
- ATP + Deamino-NAD+ + Ammonium => AMP + H+ + NAD+ + Diphosphate in the cytosol. NAD synthase (nh3) (EC 6.3.1.5, 6.3.5.1), encoded by outB [Mfl521].
- H2O + Guanosine 3',5'-bis(diphosphate) => GDP + Diphosphate in the cytosol. guanosine-3',5'-bis(diphosphate) 3'-diphosphatase (EC 3.1.7.2), encoded by Mfl278. Closed in the default model.
- ATP + H+ + Pantetheine 4'-phosphate <=> Dephospho-CoA + Diphosphate in the cytosol. Pantetheine-phosphate adenylyltransferase (EC 2.7.7.3), no gene assigned.
- ATP + Dephospho-CoA => ADP + CoA + H+ in the cytosol. dephospho-CoA kinase (EC 2.7.1.24), encoded by Mfl281.
- ATP + Riboflavin => ADP + FMN + H+ in the cytosol. riboflavin kinase (EC 2.7.1.26), encoded by Mfl283 and yaaC [Mfl334].
- ATP + FMN + H+ => FAD + Diphosphate in the cytosol. FMN adenylyltransferase (EC 2.7.7.2), encoded by Mfl283 and yaaC [Mfl334].
- ATP + Thiamin => AMP + H+ + Thiamine diphosphate in the cytosol. thiamine diphosphokinase (EC 2.7.6.2), encoded by Mfl224.

Genes: Mfl383, Mfl060, Mfl281, Mfl283, yaaC, lplA, Mfl240, ppnK, outB, pncB, Mfl340, nadD, Mfl278, Mfl224